Folate metabolism in Morganella morganii SC01
Subsystem of AGORA2 Morganella morganii SC01, a genome-scale metabolic model of Morganella morganii SC01, version 2.01. It holds 29 reactions and 35 genes.
Reactions are grouped by the subsystem they have in other AGORA2 strains.

1. 4-amino-4-deoxychorismate synthase, EC 2.6.1.85
   chorismate + L-glutamine => 4-amino-4-deoxychorismate + L-glutamate  (cytoplasm)
   Genes: 1239989.3.2718_21.peg or 1239989.3.2922_22.peg

2. 4-aminobenzoate synthase, EC 4.1.3.38
   4-amino-4-deoxychorismate => 4-Aminobenzoate + proton + Pyruvate  (cytoplasm)
   Genes: 1239989.3.2600.peg

3. dihydropteroate synthase, EC 2.5.1.15
   2-Amino-4-hydroxy-6-hydroxymethyl-7,8-dihydropteridine + 4-Aminobenzoate => Dihydropteroate + Water  (cytoplasm)
   Genes: WP_004241390.1 or C790_RS14290 or WP_004235819.1

4. dihydrofolate synthase, EC 6.3.2.12
   ATP + Dihydropteroate + L-glutamate => ADP + 7,8-Dihydrofolate + proton + hydrogenphosphate  (cytoplasm)
   Genes: 1239989.3.1844_11_19.peg

5. dihydrofolate reductase, EC 1.5.1.3
   7,8-Dihydrofolate + Nicotinamide adenine dinucleotide phosphate <=> Folate + Nicotinamide adenine dinucleotide phosphate - reduced  (cytoplasm)
   Genes: WP_015422448.1 or C790_RS18230 or C790_RS17310

6. Dihydrofolate Reductase, EC 1.5.1.3
   7,8-Dihydrofolate + proton + Nicotinamide adenine dinucleotide phosphate - reduced <=> Nicotinamide adenine dinucleotide phosphate + 5,6,7,8-Tetrahydrofolate  (cytoplasm)
   Genes: 1239989.3.3534_12.peg

7. 5-Formyltetrahydrofolate:L-glutamate N-formiminotransferase
   5-formyltetrahydrofolate(2-) + L-glutamate <=> proton + N-Formyl-L-glutamate + 5,6,7,8-Tetrahydrofolate  (cytoplasm)
   Genes: WP_015422328.1 or C790_RS18810

8. TetrahydrofolateL-glutamate gamma-ligase (ADP-forming), EC 6.3.2.17
   ATP + L-glutamate + 5,6,7,8-Tetrahydrofolate => ADP + proton + hydrogenphosphate + Tetrahydrofolyl-[Glu](2)  (cytoplasm)
   Genes: 1239989.3.1844_11_19.peg

9. Glutamate formiminotransferase (EC 2.1.2.5) @ Glutamate formyltransferase
   5-Formiminotetrahydrofolate + L-glutamate <=> N-Formimidoyl-L-glutamate + proton + 5,6,7,8-Tetrahydrofolate  (cytoplasm)
   Genes: C790_RS18810 or WP_015422328.1

10. Glycine Cleavage System, EC 2.1.2.10
   Glycine + Nicotinamide adenine dinucleotide + 5,6,7,8-Tetrahydrofolate => Carbon dioxide + 5,10-Methylenetetrahydrofolate + Nicotinamide adenine dinucleotide - reduced + Ammonium  (cytoplasm)
   Genes: WP_004235252.1 or C790_RS05930

11. methylenetetrahydrofolate reductase NADPH2, EC 1.5.1.20
   5-Methyltetrahydrofolate + Nicotinamide adenine dinucleotide phosphate <=> 2 proton + 5,10-Methylenetetrahydrofolate + Nicotinamide adenine dinucleotide phosphate - reduced  (cytoplasm)
   Genes: C790_RS10515 or WP_004240781.1

12. Methylenetetrahydrofolate Dehydrogenase (NADP), EC 1.5.1.5
   5,10-Methylenetetrahydrofolate + Nicotinamide adenine dinucleotide phosphate <=> 5,10-Methenyltetrahydrofolate + Nicotinamide adenine dinucleotide phosphate - reduced  (cytoplasm)
   Genes: C790_RS11825 and C790_RS11825

13. aminomethyltransferase
   5-formyltetrahydrofolate(2-) + proton <=> Water + 5,10-Methenyltetrahydrofolate  (cytoplasm)
   Genes: WP_004235252.1 or C790_RS05930

14. Methenyltetrahydrofolate Cyclohydrolase, EC 3.5.4.9
   Water + 5,10-Methenyltetrahydrofolate <=> 10-Formyltetrahydrofolate + proton  (cytoplasm)
   Genes: C790_RS11825 and C790_RS11825

15. Folylpolyglutamate Synthetase (10Fthf), EC 6.3.2.17
   10-Formyltetrahydrofolate + ATP + 4 L-glutamate => 10-formyltetrahydrofolate-[Glu](5) + ADP + 3 Water + proton + hydrogenphosphate  (cytoplasm)
   Genes: C790_RS05560 and C790_RS05560

16. formyltetrahydrofolate deformylase, EC 3.5.1.10
   10-Formyltetrahydrofolate + Water => Formate + proton + 5,6,7,8-Tetrahydrofolate  (cytoplasm)
   Genes: WP_004239162.1 or C790_RS02295

17. rxn03005
   N2-Formyl-N1-(5-phospho-D-ribosyl)glycinamide + 2 proton + 5,6,7,8-Tetrahydrofolate <=> N1-(5-Phospho-D-ribosyl)glycinamide + Water + 5,10-Methenyltetrahydrofolate  (cytoplasm)
   Genes: WP_004235252.1 or C790_RS05930

18. dihydropteroate synthase, EC 2.5.1.15
   2-Amino-4-hydroxy-6-hydroxymethyl-7,8-dihydropteridine diphosphate + 4-Aminobenzoate => Dihydropteroate + Diphosphate  (cytoplasm)
   Genes: 1239989.3.1590.peg or 1239989.3.4060.peg

19. alkaline phosphatase (Dihydroneopterin), EC 3.1.3.1
   7,8-dihydroneopterin 3-triphosphate(4-) + 3 Water => Dihydroneopterin + 2 proton + 3 hydrogenphosphate  (cytoplasm)
   Genes: WP_004242068.1 or C790_RS17705

20. dihydroneopterin aldolase, EC 4.1.2.25
   Dihydroneopterin => 2-Amino-4-hydroxy-6-hydroxymethyl-7,8-dihydropteridine + glycolaldehyde  (cytoplasm)
   Genes: 1239989.3.2287_7.peg

21. 2-amino-4-hydroxy-6-hydroxymethyldihydropteridine diphosphokinase, EC 2.7.6.3
   2-Amino-4-hydroxy-6-hydroxymethyl-7,8-dihydropteridine + ATP => 2-Amino-4-hydroxy-6-hydroxymethyl-7,8-dihydropteridine diphosphate + AMP + proton  (cytoplasm)
   Genes: 1239989.3.197.peg

22. Meso-diaminopimelate D-dehydrogenase, EC 1.4.1.16
   meso-2,6-Diaminoheptanedioate + Water + Nicotinamide adenine dinucleotide phosphate <=> proton + L-2-Amino-6-oxopimelate + Nicotinamide adenine dinucleotide phosphate - reduced + Ammonium  (cytoplasm)
   Genes: 1239989.3.2833.peg or 1239989.3.50.peg

23. Dihydroneopterin triphosphate pyrophosphatase, EC 3.6.1.-
   7,8-dihydroneopterin 3-triphosphate(4-) + Water => Dihydroneopterin monophosphate + proton + Diphosphate  (cytoplasm)

24. Dihydroneopterin monophosphate dephosphorylase, EC 3.6.1.-
   Dihydroneopterin monophosphate + Water => Dihydroneopterin + hydrogenphosphate  (cytoplasm)

25. 5-Formethyltetrahydrofolate Cyclo-Ligase, EC 6.3.3.2
   5-formyltetrahydrofolate(2-) + ATP => ADP + 5,10-Methenyltetrahydrofolate + hydrogenphosphate  (cytoplasm)
   Genes: C790_RS17375 or WP_004242010.1 or WP_004239447.1

26. GTP 7, 8-8, 9-Dihydrolase, EC 3.5.4.16
   GTP + Water => Formamidopyrimidine nucleoside triphosphate  (cytoplasm)
   Genes: C790_RS15765 or C790_RS06720 or WP_004240078.1

27. Formamidopyrimidine Nucleoside Triphosphate 7, 8-8, 9-Dihydrolase, EC 3.5.4.16
   Formamidopyrimidine nucleoside triphosphate + Water => 2,5-Diaminopyrimidine nucleoside triphosphate + Formate + proton  (cytoplasm)
   Genes: C790_RS15765 or C790_RS06720 or WP_004240078.1

28. GTP 7, 8-8, 9-Dihydrolase, EC 3.5.4.16
   2,5-Diaminopyrimidine nucleoside triphosphate => 2,5-Diamino-6-(5-triphosphoryl-3,4-trihydroxy-2-oxopentyl)- amino-4-oxopyrimidine  (cytoplasm)
   Genes: C790_RS15765 or C790_RS06720 or WP_004240078.1

29. 2-Amino-4-Hydroxy-6- (Erythro-1, 2, 3-Trihydroxypropyl) Dihydropteridine Triphosphate 7, 8-8, 9-Dihydrolase, EC 3.5.4.16
   7,8-dihydroneopterin 3-triphosphate(4-) + Water => 2,5-Diamino-6-(5-triphosphoryl-3,4-trihydroxy-2-oxopentyl)- amino-4-oxopyrimidine  (cytoplasm)
   Genes: C790_RS15765 or C790_RS06720 or WP_004240078.1